GCA_002925905.1 (dienerlab/2026_strain_course): pyruvate fermentation to acetone
Organism: an organism or community that the file does not name
22 reactions and 6 genes.

- CoA + 3-Oxoadipyl-CoA → Acetyl-CoA + Succinyl-CoA in the cytosol. Succinyl-CoA:acetyl-CoA C-acyltransferase (EC 2.3.1.16, 2.3.1.9), encoded by PRDB01000001_1_454 or PRDB01000006_1_122 or PRDB01000007_1_12 or PRDB01000009_1_35 or PRDB01000015_1_96.
- 2 Acetyl-CoA ⇌ CoA + Acetoacetyl-CoA in the cytosol. Acetyl-CoA:acetyl-CoA C-acetyltransferase (EC 2.3.1.16, 2.3.1.9), encoded by PRDB01000001_1_454 or PRDB01000006_1_122 or PRDB01000007_1_12 or PRDB01000009_1_35 or PRDB01000015_1_96.
- Acetate + Acetoacetyl-CoA ⇌ Acetyl-CoA + Acetoacetate in the cytosol. Acetoacetyl-CoA:acetate CoA-transferase (EC 2.8.3.1, 2.8.3.8), encoded by PRDB01000004_1_5.
- Acetyl-CoA + Propionyl-CoA ⇌ CoA + 2-Methylacetoacetyl-CoA in the cytosol. acetyl-CoA:propanoyl-CoA 2-C-acetyltransferase (EC 2.3.1.16, 2.3.1.9), encoded by PRDB01000001_1_454 or PRDB01000006_1_122 or PRDB01000007_1_12 or PRDB01000009_1_35 or PRDB01000015_1_96.
- Acetyl-CoA + Butyryl-CoA ⇌ CoA + 3-Oxohexanoyl-CoA in the cytosol. butanoyl-CoA:acetyl-CoA C-butanoyltransferase (EC 2.3.1.16, 2.3.1.9), encoded by PRDB01000001_1_454 or PRDB01000006_1_122 or PRDB01000007_1_12 or PRDB01000009_1_35 or PRDB01000015_1_96.
- Acetyl-CoA + Octanoyl-CoA ⇌ CoA + 3-Oxodecanoyl-CoA in the cytosol. Octanoyl-CoA:acetyl-CoA C-acyltransferase (EC 2.3.1.16, 2.3.1.9), encoded by PRDB01000001_1_454 or PRDB01000006_1_122 or PRDB01000007_1_12 or PRDB01000009_1_35 or PRDB01000015_1_96.
- Acetyl-CoA + Myristoyl-CoA ⇌ CoA + 3-Oxopalmitoyl-CoA in the cytosol. myristoyl-CoA:acetylCoA C-myristoyltransferase (EC 2.3.1.16, 2.3.1.9), encoded by PRDB01000001_1_454 or PRDB01000006_1_122 or PRDB01000007_1_12 or PRDB01000009_1_35 or PRDB01000015_1_96.
- Acetyl-CoA + Decanoyl-CoA ⇌ CoA + 3-Oxododecanoyl-CoA in the cytosol. Decanoyl-CoA:acetyl-CoA C-acyltransferase (EC 2.3.1.16, 2.3.1.9), encoded by PRDB01000001_1_454 or PRDB01000006_1_122 or PRDB01000007_1_12 or PRDB01000009_1_35 or PRDB01000015_1_96.
- Acetyl-CoA + Hexanoyl-CoA ⇌ CoA + 3-Oxooctanoyl-CoA in the cytosol. Hexanoyl-CoA:acetyl-CoA C-acyltransferase (EC 2.3.1.16, 2.3.1.9), encoded by PRDB01000001_1_454 or PRDB01000006_1_122 or PRDB01000007_1_12 or PRDB01000009_1_35 or PRDB01000015_1_96.
- CoA + Benzoyl acetyl-CoA ⇌ H+ + Acetyl-CoA + Benzoyl-CoA in the cytosol. rxn03796 (EC 2.3.1.16, 2.3.1.9), encoded by PRDB01000001_1_454 or PRDB01000006_1_122 or PRDB01000007_1_12 or PRDB01000009_1_35 or PRDB01000015_1_96.
- Acetyl-CoA + Acyl-CoA ⇌ CoA + 3-Oxoacyl-CoA in the cytosol. Acyl-CoA:acetyl-CoA C-acyltransferase (EC 2.3.1.16, 2.3.1.9), encoded by PRDB01000001_1_454 or PRDB01000006_1_122 or PRDB01000007_1_12 or PRDB01000009_1_35 or PRDB01000015_1_96.
- H+ + CO2 + Acetyl-CoA + 2 Reducedferredoxin ⇌ Pyruvate + CoA + 2 Oxidizedferredoxin in the cytosol. pyruvate ferredoxin oxidoreductase (EC 1.2.7.1), no gene assigned.
- Acetyl-CoA + Lauroyl-CoA ⇌ CoA + 3-Oxotetradecanoyl-CoA in the cytosol. Lauroyl-CoA:acetyl-CoA C-acyltransferase (EC 2.3.1.16, 2.3.1.9), encoded by PRDB01000001_1_454 or PRDB01000006_1_122 or PRDB01000007_1_12 or PRDB01000009_1_35 or PRDB01000015_1_96.
- Acetyl-CoA + OPC6-CoA ⇌ CoA + 3-Oxo-OPC8-CoA in the cytosol. rxn07681 (EC 2.3.1.16, 2.3.1.9), encoded by PRDB01000001_1_454 or PRDB01000006_1_122 or PRDB01000007_1_12 or PRDB01000009_1_35 or PRDB01000015_1_96.
- Acetyl-CoA + OPC4-CoA ⇌ CoA + 3-Oxo-OPC6-CoA in the cytosol. rxn07685 (EC 2.3.1.16, 2.3.1.9), encoded by PRDB01000001_1_454 or PRDB01000006_1_122 or PRDB01000007_1_12 or PRDB01000009_1_35 or PRDB01000015_1_96.
- Acetyl-CoA + (+)-7-Isojasmonic acid CoA ⇌ CoA + 3-Oxo-OPC4-CoA in the cytosol. rxn07689 (EC 2.3.1.16, 2.3.1.9), encoded by PRDB01000001_1_454 or PRDB01000006_1_122 or PRDB01000007_1_12 or PRDB01000009_1_35 or PRDB01000015_1_96.
- Acetyl-CoA + (4Z,7Z,10Z,13Z,16Z,19Z)-Docosahexaenoyl-CoA ⇌ CoA + (6Z,9Z,12Z,15Z,18Z,21Z)-3-Oxotetracosahexa-6,9,12,15,18,21-enoyl-CoA in the cytosol. rxn07727 (EC 2.3.1.16, 2.3.1.9), encoded by PRDB01000001_1_454 or PRDB01000006_1_122 or PRDB01000007_1_12 or PRDB01000009_1_35 or PRDB01000015_1_96.
- Acetyl-CoA + (4Z,7Z,10Z,13Z,16Z)-Docosapentaenoyl-CoA ⇌ CoA + (6Z,9Z,12Z,15Z,18Z)-3-Oxotetracosapenta-6,9,12,15,18-enoyl-CoA in the cytosol. rxn07743 (EC 2.3.1.16, 2.3.1.9), encoded by PRDB01000001_1_454 or PRDB01000006_1_122 or PRDB01000007_1_12 or PRDB01000009_1_35 or PRDB01000015_1_96.
- CoA + 7-Methyl-3-oxo-6-octenoyl-CoA ⇌ Acetyl-CoA + 5-Methylhex-4-enoyl-CoA in the cytosol. 7-methyl-3-oxo-6-octenoyl-CoA:acetyl-CoA C-acyltransferase (EC 2.3.1.16, 2.3.1.9), encoded by PRDB01000001_1_454 or PRDB01000006_1_122 or PRDB01000007_1_12 or PRDB01000009_1_35 or PRDB01000015_1_96.
- CoA + 5-Methyl-3-oxo-4-hexenoyl-CoA ⇌ H+ + Acetyl-CoA + Dimethylacryloyl-CoA in the cytosol. 3-methylcrotonyl-CoA:acetyl-CoA C-acyltransferase (EC 2.3.1.16, 2.3.1.9), encoded by PRDB01000001_1_454 or PRDB01000006_1_122 or PRDB01000007_1_12 or PRDB01000009_1_35 or PRDB01000015_1_96.
- CoA + 3alpha,7alpha-Dihydroxy-5beta-24-oxocholestanoyl-CoA → Propionyl-CoA + Chenodeoxyglycocholoyl-CoA in the cytosol. acetyl-CoA C-acyltransferase, putative / 3-ketoacyl-CoA thiolase, putative (EC 2.3.1.16, 2.3.1.9), encoded by PRDB01000001_1_454 or PRDB01000006_1_122 or PRDB01000007_1_12 or PRDB01000009_1_35 or PRDB01000015_1_96.
- CoA + 3-Oxostearoyl-CoA → H+ + Acetyl-CoA + Palmitoyl-CoA in the cytosol. 3-ketoacyl-CoA thiolase (EC 2.3.1.16, 2.3.1.9), encoded by PRDB01000001_1_454 or PRDB01000006_1_122 or PRDB01000007_1_12 or PRDB01000009_1_35 or PRDB01000015_1_96.

Genes: PRDB01000001_1_454, PRDB01000006_1_122, PRDB01000007_1_12, PRDB01000009_1_35, PRDB01000015_1_96, PRDB01000004_1_5